Pentose phosphate pathway in an organism or community that the file does not name
Subsystem of tmpcompute (MatheusAmorim7/PhysiCellHepatocito), a genome-scale metabolic model of an organism or community that the file does not name. It holds 3 reactions.
The model file names no subsystems; reactions are grouped by the subsystem or pathway that their identifiers have in BiGG, VMH, KEGG or MetaCyc, so a group may be only a fragment of its pathway.

- 2-Deoxy-D-ribose-1P(c) ⇌ 2-Deoxy-D-ribose-5P(c) in the cyto. r0570, no gene assigned.
- Xylitol(c) + NAD+(c) ⇌ L-Xylulose(c) + NADH(c) in the cyto. Xylitol:NAD oxidoreductase Pentose and glucuronate interconversions EC:1.1.1.15 (EC 1.1.1.10, 1.1.1.14), no gene assigned.
- NADH(c) + Ribose(c) ⇌ Ribitol(c) + NAD+(c) in the cyto. Ribitol:NAD+ 2-oxidoreductase Pentose and glucuronate interconversions EC:1.1.1.56 (EC 1.1.1.21), no gene assigned.